# Cardiolipin Biosynthesis CL(10:0/a-15:0/a-17:0/i-24:0) (SMP0179764)

Organism: Homo sapiens
Category: Metabolite Pathway / Metabolic

## Reactions among these elements
1. Dihydroxyacetone phosphate + NADH => Glycerol 3-phosphate + NAD; catalysed by Glycerol-3-phosphate dehydrogenase [NAD(+)], cytoplasmic (GPD1)
2. Decanoyl-CoA + Glycerol 3-phosphate => Coenzyme A + LysoPA(10:0/0:0); catalysed by Glycerol-3-phosphate acyltransferase (GPAM), glycerol-3-phosphate acyltransferase
3. LysoPA(10:0/0:0) + Anteisopentadecanoyl-CoA => Coenzyme A + PA(10:0/a-15:0); catalysed by 1-Acyl-sn-glycerol-3-phosphate acyltransferase epsilon

## Proteins
Glycerol-3-phosphate dehydrogenase [NAD(+)], cytoplasmic (GPD1, P21695); 1-Acyl-sn-glycerol-3-phosphate acyltransferase epsilon (AGPAT5, Q9NUQ2); Phosphatidate cytidylyltransferase 2 (CDS2, O95674); CDP-diacylglycerol--glycerol-3-phosphate 3-phosphatidyltransferase, mitochondrial (PGS1, Q32NB8); Phosphatidylglycerophosphatase and protein-tyrosine phosphatase 1 (PTPMT1, Q8WUK0); Cardiolipin synthase (CRLS1, Q9UJA2); Glycerol-3-phosphate acyltransferase

## Genes in the diagram
GPAM

## Metabolites
Anteisopentadecanoyl-CoA; CDP-DG(a-17:0/i-24:0); Coenzyme A; Cytidine monophosphate; Cytidine triphosphate; Decanoyl-CoA; Dihydroxyacetone phosphate; Glycerol 3-phosphate; Hydrogen Ion; LysoPA(10:0/0:0); NAD; NADH; PA(10:0/a-15:0); PG(16:0/16:0); Phosphate; Pyrophosphate; Water

## Description
Cardiolipin (CL) is an important component of the inner mitochondrial membrane where it constitutes about 20% of the total lipid composition. It is essential for the optimal function of numerous enzymes that are involved in mitochondrial energy metabolism (Wikipedia). Cardiolipin biosynthesis occurs mainly in the mitochondria, but there also exists an alternative synthesis route for CDP-diacylglycerol that takes place in the endoplasmic reticulum. This second route may supplement this pathway. All membrane-localized enzymes are coloured dark green in the image. First, dihydroxyacetone phosphate (or glycerone phosphate) from glycolysis is used by the cytosolic enzyme glycerol-3-phosphate dehydrogenase [NAD(+)] to synthesize sn-glycerol 3-phosphate. Second, the mitochondrial outer membrane enzyme glycerol-3-phosphate acyltransferase esterifies an acyl-group to the sn-1 position of sn-glycerol 3-phosphate to form 1-acyl-sn-glycerol 3-phosphate (lysophosphatidic acid or LPA). Third, the enzyme 1-acyl-sn-glycerol-3-phosphate acyltransferase converts LPA into phosphatidic acid (PA or 1,2-diacyl-sn-glycerol 3-phosphate) by esterifying an acyl-group to the sn-2 position of the glycerol backbone. PA is then transferred to the inner mitochondrial membrane to continue cardiolipin synthesis. Fourth, magnesium-dependent phosphatidate cytidylyltransferase catalyzes the conversion of PA into CDP-diacylglycerol. Fifth, CDP-diacylglycerol--glycerol-3-phosphate 3-phosphatidyltransferase synthesizes phosphatidylglycerophosphate (PGP). Sixth, phosphatidylglycerophosphatase and protein-tyrosine phosphatase dephosphorylates PGP to form phosphatidylglycerol (PG). Last, cardiolipin synthase catalyzes the synthesis of cardiolipin by transferring a phosphatidyl group from a second CDP-diacylglycerol to PG. It requires a divalent metal cation cofactor.

## References
PMID 16678169, PMID 21173190, PMID 22409430, PMID 18238778, PMID 24549054, PMID 7772607, PMID 14702039, PMID 17974005